Ehrlichia_ruminantium_str._Gardel_SEED_model (yw595/SEED): Pentose phosphate pathway
Organism: Ehrlichia ruminantium str. Gardel
4 reactions and 3 genes.

1. Sedoheptulose-7-phosphate:D-glyceraldehyde-3-phosphate (rxn01333), EC 2.2.1.2
   Glyceraldehyde3-phosphate + Sedoheptulose7-phosphate ⇌ D-fructose-6-phosphate + D-Erythrose4-phosphate  (cytosol)
   Genes: peg.805

2. D-Fructose 6-phosphate:D-glyceraldehyde-3-phosphate glycolaldehyde (rxn00785), EC 2.2.1.1
   D-fructose-6-phosphate + Glyceraldehyde3-phosphate ⇌ D-Xylulose5-phosphate + D-Erythrose4-phosphate  (cytosol)
   Genes: peg.306

3. D-Ribulose-5-phosphate 3-epimerase (rxn01116), EC 5.1.3.1
   D-Ribulose5-phosphate ⇌ D-Xylulose5-phosphate  (cytosol)
   Genes: peg.130

4. Sedoheptulose-7-phosphate:D-glyceraldehyde-3-phosphate (rxn01200), EC 2.2.1.1
   Glyceraldehyde3-phosphate + Sedoheptulose7-phosphate ⇌ ribose-5-phosphate + D-Xylulose5-phosphate  (cytosol)
   Genes: peg.306